Pathway: Mismatch repair - Pseudoxanthomonas suwonensis J1
KEGG pathway psuw03430
Organism: Pseudoxanthomonas suwonensis J1 (Prokaryotes > Bacteria > other Gammaproteobacteria > Pseudoxanthomonas)
Projected from a reference pathway through KEGG orthologs, so not all of it need apply to this organism.
Class: Genetic Information Processing > Replication and repair

DNA mismatch repair (MMR) is a highly conserved biological pathway that plays a key role in maintaining genomic stability. MMR corrects DNA mismatches generated during DNA replication, thereby preventing mutations from becoming permanent in dividing cells. MMR also suppresses homologous recombination and was recently shown to play a role in DNA damage signaling. Defects in MMR are associated with genome-wide instability, predisposition to certain types of cancer including HNPCC, resistance to certain chemotherapeutic agents, and abnormalities in meiosis and sterility in mammalian systems. The Escherichia coli MMR pathway has been extensively studied and is well characterized. In E. coli, the mismatch-activated MutS-MutL-ATP complex licenses MutH to incise the nearest unmethylated GATC sequence. UvrD and an exonuclease generate a gap. This gap is filled by pol III and DNA ligase. The GATC sites are then methylated by Dam. Several human MMR proteins have been identified based on their homology to E. coli MMR proteins. These include human homologs of MutS and MutL. Although E. coli MutS and MutL proteins are homodimers, human MutS and MutL homologs are heterodimers. The role of hemimethylated dGATC sites as a signal for strand discrimination is not conserved from E. coli to human. Human MMR is presumed to be nick-directed in vivo, and is thought to discriminate daughter and template strands using a strand-specific nick.

Genes:
* WQ53_13200: DNA mismatch repair protein MutS [K03555]
* mutL (WQ53_01845): DNA mismatch repair protein [K03572]
* uvrD (WQ53_09255): DNA-dependent helicase II [K03657; EC 5.6.2.4]
* WQ53_10680: hypothetical protein [K03657; EC 5.6.2.4]
* sbcB (WQ53_15000): exonuclease I [K01141; EC 3.1.11.1]
* WQ53_01870: exodeoxyribonuclease [K03601; EC 3.1.11.6]
* WQ53_03235: exodeoxyribonuclease VII small subunit [K03602; EC 3.1.11.6]
* WQ53_14600: ssDNA exonuclease RecJ [K07462; EC 3.1.-.-]
* WQ53_12450: single-stranded DNA-binding protein [K03111]
* WQ53_03075: DNA polymerase III subunit alpha [K02337; EC 2.7.7.7]
* WQ53_08075: DNA polymerase III subunit beta [K02338; EC 2.7.7.7]
* WQ53_02070: DNA polymerase III subunit gamma/tau [K02343; EC 2.7.7.7]
* WQ53_03310: DNA polymerase III subunit delta [K02340; EC 2.7.7.7]
* WQ53_01955: DNA polymerase III subunit delta' [K02341; EC 2.7.7.7]
* WQ53_02145: DNA polymerase III subunit epsilon [K02342; EC 2.7.7.7]
* WQ53_11315: DNA polymerase III subunit chi [K02339; EC 2.7.7.7]
* WQ53_14740: NAD-dependent DNA ligase LigA [K01972; EC 6.5.1.2]
